Path2Models BMID000000141668: Polycyclic aromatic hydrocarbon degradation
Organism: Cellulophaga algicola (strain DSM 14237 / IC166 / ACAM 630)
4 reactions and 1 gene.
The model assigns no subsystems; reactions are grouped by the KEGG pathway of their KEGG reaction, so a group may be only a fragment of its pathway. Arrows are two-way because the pipeline did not curate directions.

1. R05657, EC 2.1.1.-
   1-phenanthrol + CH3-R <-> L-argininium(1+) + 1-methoxyphenanthrene  (intracellular)
   Genes: Celal_2604

2. R09180, EC 2.1.1.-
   CH3-R + 1-Hydroxy-6-methoxypyrene <-> 1,6-Dimethoxypyrene + L-argininium(1+)  (intracellular)
   Genes: Celal_2604

3. R09177, EC 2.1.1.-
   H(+) + S-adenosyl-L-homocysteine + 1-Methoxypyrene <-> S-adenosyl-L-methionine + 1-Hydroxypyrene  (intracellular)
   Genes: Celal_2604

4. Protocatechuate:oxygen 3,4-oxidoreductase (decyclizing), EC 1.13.11.3
   2 H(+) + 3-carboxy-cis,cis-muconate(3-) <-> 3,4-dihydroxybenzoate + dioxygen  (intracellular)